Glycerolipid metabolism in an organism or community that the file does not name
Subsystem of iCTH664 (maranasgroup/iCTH669), a genome-scale metabolic model of an organism or community that the file does not name. It holds 3 reactions and 2 genes.
The model file names no subsystems; reactions are grouped by the subsystem or pathway that their identifiers have in BiGG, VMH, KEGG or MetaCyc, so a group may be only a fragment of its pathway.

- 0.001 1 2 Diacyl sn glycerol c + UDP glucose c -> 0.001 monoglucosyldiglycerol + H plus c + UDP_c in the cytosol. UDPglucose:1,2-diacylglycerol 3-D-glucosyltransferase (EC 2.4.1.157), encoded by GenBank_Monogalactosyldiacylglycerol_synthase_Clo1313_0728.
- D Glyceraldehyde c + H2O_c + NAD_c <-> Glycerate_c + 2 H plus c + NADH_c in the cytosol. D-Glyceraldehyde dehydrogenase (EC 1.2.1.3), encoded by GenBank_Aldehyde_Dehydrogenase_Clo1313_2911.
- Glycerol_c -> 3 Hydroxypropanal c + H2O_c in the cytosol. Glycerol dehydratase (EC 4.2.1.30), no gene assigned.